One subsystem of Lactobacillus crispatus strain UMNLC6 (Tjmoutinho/Lactobacillus), a genome-scale metabolic model of Lactobacillus crispatus: 6 reactions and 4 genes.
The model file names no subsystems; reactions are grouped by the subsystem or pathway that their identifiers have in BiGG, VMH, KEGG or MetaCyc, so a group may be only a fragment of its pathway.

1. D-erythrose 4-phosphate:NAD+ oxidoreductase, EC 1.2.1.72
   H2O + NAD + D-Erythrose4-phosphate -> NADH + 2 H+ + 4-Phosphoerythronate  (cytosol)
   Genes: 47770__SBML_DOTGSBML_DOT__peg_._1781

2. ATP:pyridoxal 5'-phosphotransferase, EC 2.7.1.35
   ATP + Pyridoxal <-> ADP + Pyridoxal phosphate + H+  (cytosol)
   Genes: 47770__SBML_DOTGSBML_DOT__peg_._872 or 47770__SBML_DOTGSBML_DOT__peg_._360

3. O-Phospho-4-hydroxy-L-threonine phospho-lyase (adding water), EC 4.2.3.1
   H2O + 4-(Phosphonooxy)-threonine -> Phosphate + 4-Hydroxy-L-threonine  (cytosol)
   Genes: 47770__SBML_DOTGSBML_DOT__peg_._362

4. ATP:pyridoxine 5'-phosphotransferase, EC 2.7.1.-, 2.7.1.35
   ATP + Pyridoxol <-> ADP + H+ + Pyridoxine phosphate  (cytosol)
   Genes: 47770__SBML_DOTGSBML_DOT__peg_._872 or 47770__SBML_DOTGSBML_DOT__peg_._360

5. ATP:pyridoxal 5'-phosphotransferase, EC 2.7.1.35
   ATP + PM <-> ADP + H+ + Pyridoxamine phosphate  (cytosol)
   Genes: 47770__SBML_DOTGSBML_DOT__peg_._872 or 47770__SBML_DOTGSBML_DOT__peg_._360

6. Pyridoxal 5-phosphate synthase
   L-Glutamine + Glyceraldehyde3-phosphate + D-Ribulose5-phosphate -> 3 H2O + Phosphate + Pyridoxal phosphate + L-Glutamate + H+  (cytosol)

Genes: 47770__SBML_DOTGSBML_DOT__peg_._1781, 47770__SBML_DOTGSBML_DOT__peg_._872, 47770__SBML_DOTGSBML_DOT__peg_._360, 47770__SBML_DOTGSBML_DOT__peg_._362

Subsystem: Vitamin B6 metabolism